One subsystem of Model Exported from COBRA Toolbox (emilpaulitz/PCM), a genome-scale metabolic model of an organism or community that the file does not name: 4 reactions and 3 genes.

1. D-glyceraldehyde-3-phosphate aldose-ketose-isomerase, EC 5.3.1.1
   Glyceraldehyde 3-phosphate <-> glycerone phosphate  (chloroplast)
   Genes: ATSus_1_2G20970

2. 1D-myo-inositol-3-phosphate lyase (isomerizing), EC 5.5.1.4
   D-Glucose 6-phosphate -> 1D-myo-Inositol 3-phosphate  (chloroplast)

3. 1D-myo-inositol 3-phosphate phosphohydrolase, EC 3.1.3.25
   H2O, water + 1D-myo-Inositol 3-phosphate -> Orthophosphate + 2 H+, proton + myo-Inositol  (chloroplast)
   Genes: At1g31190 or At4g39120
   Note: Imported from aragem model, gpr from Uniprot

4. ATP:1D-myo-inositol 3-phosphotransferase;, EC 2.7.1.64
   Adenosine 5-triphosphate + H+, proton + myo-Inositol -> Adenosine 5-diphosphate + 1D-myo-Inositol 3-phosphate  (chloroplast)
   Note: Evidence and GPR from Uniprot or BRENDA

Genes: ATSus_1_2G20970, At1g31190, At4g39120

Subsystem: Inositol phosphate metabolism